# Cardiolipin Biosynthesis CL(18:3(6Z,9Z,12Z)/18:3(9Z,12Z,15Z)/20:5(5Z,8Z,11Z,14Z,17Z)/20:5(5Z,8Z,11Z,14Z,17Z)) (SMP0086451, PW087470)

Organism: Caenorhabditis elegans
Category: Metabolite Pathway / Metabolic

## Summary
Cardiolipin (CL) is an important component of the inner mitochondrial membrane where it constitutes about 20% of the total lipid composition. It is essential for the optimal function of numerous enzymes that are involved in mitochondrial energy metabolism (Wikipedia). Cardiolipin biosynthesis occurs mainly in the mitochondria, but there also exists an alternative synthesis route for CDP-diacylglycerol that takes place in the endoplasmic reticulum. This second route may supplement this pathway. All membrane-localized enzymes are coloured dark green in the image. First, dihydroxyacetone phosphate (or glycerone phosphate) from glycolysis is used by the cytosolic enzyme glycerol-3-phosphate dehydrogenase [NAD(+)] to synthesize sn-glycerol 3-phosphate. Second, the mitochondrial outer membrane enzyme glycerol-3-phosphate acyltransferase esterifies an acyl-group to the sn-1 position of sn-glycerol 3-phosphate to form 1-acyl-sn-glycerol 3-phosphate (lysophosphatidic acid or LPA). Third, the enzyme 1-acyl-sn-glycerol-3-phosphate acyltransferase converts LPA into phosphatidic acid (PA or 1,2-diacyl-sn-glycerol 3-phosphate) by esterifying an acyl-group to the sn-2 position of the glycerol backbone. PA is then transferred to the inner mitochondrial membrane to continue cardiolipin synthesis. Fourth, magnesium-dependent phosphatidate cytidylyltransferase catalyzes the conversion of PA into CDP-diacylglycerol. Fifth, CDP-diacylglycerol--glycerol-3-phosphate 3-phosphatidyltransferase synthesizes phosphatidylglycerophosphate (PGP). Sixth, phosphatidylglycerophosphatase and protein-tyrosine phosphatase dephosphorylates PGP to form phosphatidylglycerol (PG). Last, cardiolipin synthase catalyzes the synthesis of cardiolipin by transferring a phosphatidyl group from a second CDP-diacylglycerol to PG.

## Reactions and transport
1. NADH + Dihydroxyacetone phosphate + Hydrogen Ion => NAD + Glycerol 3-phosphate; enzyme: Glycerol-3-phosphate dehydrogenase [NAD(+)], cytoplasmic (gpdh-2)
2. gamma-Linolenoyl-CoA + Glycerol 3-phosphate => Coenzyme A + LPA(18:3(6Z,9Z,12Z)/0:0); enzyme: Probable glycerol-3-phosphate acyltransferase, mitochondrial (acl-6)
3. alpha-Linolenoyl-CoA + LPA(18:3(6Z,9Z,12Z)/0:0) => Coenzyme A + PA(18:3(6Z,9Z,12Z)/18:3(9Z,12Z,15Z)); enzyme: Putative 1-acyl-sn-glycerol-3-phosphate acyltransferase acl-1 (acl-1)
4. Transport: PA(18:3(6Z,9Z,12Z)/18:3(9Z,12Z,15Z)) [Mitochondrial Outer Membrane] => PA(18:3(6Z,9Z,12Z)/18:3(9Z,12Z,15Z)) [Mitochondrial Inner Membrane]
5. Cytidine triphosphate + PA(18:3(6Z,9Z,12Z)/18:3(9Z,12Z,15Z)) => CDP-DG(18:3(6Z,9Z,12Z)/18:3(9Z,12Z,15Z)) + Pyrophosphate; enzyme: Phosphatidate cytidylyltransferase (cdgs-1); EC 2.7.7.41
6. CDP-DG(18:3(6Z,9Z,12Z)/18:3(9Z,12Z,15Z)) + Glycerol 3-phosphate => Cytidine monophosphate + PGP(18:3(6Z,9Z,12Z)/18:3(9Z,12Z,15Z)); enzyme: CDP-diacylglycerol--glycerol-3-phosphate 3-phosphatidyltransferase (pgs-1); EC 2.7.8.5
7. Water + PGP(18:3(6Z,9Z,12Z)/18:3(9Z,12Z,15Z)) => PG(18:3(6Z,9Z,12Z)/18:3(9Z,12Z,15Z)) + Phosphate; enzyme: Uncharacterized protein (F13D11.3)
8. PG(18:3(6Z,9Z,12Z)/18:3(9Z,12Z,15Z)) + CDP-DG(20:5(5Z,8Z,11Z,14Z,17Z)/20:5(5Z,8Z,11Z,14Z,17Z)) => Cytidine monophosphate + CL(18:3(6Z,9Z,12Z)/18:3(9Z,12Z,15Z)/20:5(5Z,8Z,11Z,14Z,17Z)/20:5(5Z,8Z,11Z,14Z,17Z)); enzyme: Probable cardiolipin synthase (CMP-forming) (crls-1)

## Linked pathways
Glycolysis via Dihydroxyacetone phosphate

## Proteins
Probable glycerol-3-phosphate dehydrogenase 2 (gpdh-2, P34517); Probable cardiolipin synthase (CMP-forming) (crls-1, O01916); Uncharacterized protein (F13D11.3, Q19388); CDP-diacylglycerol--glycerol-3-phosphate 3-phosphatidyltransferase (pgs-1, Q9BL79); Phosphatidate cytidylyltransferase (cdgs-1, P53439); Putative 1-acyl-sn-glycerol-3-phosphate acyltransferase acl-1 (acl-1, Q93841); Probable glycerol-3-phosphate acyltransferase, mitochondrial (acl-6, Q22949)

## Metabolites
CDP-DG(18:3(6Z,9Z,12Z)/18:3(9Z,12Z,15Z)); CDP-DG(20:5(5Z,8Z,11Z,14Z,17Z)/20:5(5Z,8Z,11Z,14Z,17Z)); CL(18:3(6Z,9Z,12Z)/18:3(9Z,12Z,15Z)/20:5(5Z,8Z,11Z,14Z,17Z)/20:5(5Z,8Z,11Z,14Z,17Z)); Coenzyme A; Cytidine monophosphate; Cytidine triphosphate; Dihydroxyacetone phosphate; Glycerol 3-phosphate; Hydrogen Ion; LPA(18:3(6Z,9Z,12Z)/0:0); NAD; NADH; PA(18:3(6Z,9Z,12Z)/18:3(9Z,12Z,15Z)); PG(18:3(6Z,9Z,12Z)/18:3(9Z,12Z,15Z)); PGP(18:3(6Z,9Z,12Z)/18:3(9Z,12Z,15Z)); Phosphate; Pyrophosphate; Water; alpha-Linolenoyl-CoA; gamma-Linolenoyl-CoA

## References
PMID 22409430, PMID 28978773, PMID 26121959, PMID 7906398, PMID 9851916, PMID 24449268